NAD Metabolism in Ramlibacter tataouinensis TTB310
Subsystem of EMBL GEMs Ramlibacter tataouinensis TTB310, a genome-scale metabolic model of Ramlibacter tataouinensis TTB310. It holds 4 reactions and 4 genes.
The model file names no subsystems; reactions are grouped by the subsystem or pathway that their identifiers have in BiGG, VMH, KEGG or MetaCyc, so a group may be only a fragment of its pathway.

1. Nicotinate-mononucleotide adenylyltransferase, EC 6.3.5.1
   ATP + Deamino-NAD+ + L-Glutamine + H2O -> AMP + L-Glutamate + H+ + NAD+ + Diphosphate  (cytosol)
   Genes: WP_013899502.1 or WP_041675431.1

2. Nicotinamide ribonucleotide phosphohydrolase, EC 3.1.3.5
   H2O + NMN -> Phosphate + N Ribosylnicotinamide C11H15N2O5  (cytosol)
   Genes: WP_013900703.1 or WP_013902851.1

3. Nicotinate D-ribonucleotide synthase (ATP), EC 2.7.1.173
   ATP + Nicotinate D-ribonucleoside -> ADP + H+ + Nicotinate D-ribonucleotide  (cytosol)
   Genes: WP_013900703.1 or WP_013902851.1

4. 5'-nucleotidase, EC 3.1.3.5
   H2O + Nicotinate D-ribonucleotide -> Phosphate + Nicotinate D-ribonucleoside  (cytosol)